L-methionine biosynthesis I in an organism or community that the file does not name
Subsystem of GCA_000024945.1 (dienerlab/2026_strain_course), a genome-scale metabolic model of an organism or community that the file does not name. It holds 20 reactions and 5 genes.

- Succinyl-CoA + L-Homoserine => CoA + O-Succinyl-L-homoserine in the cytosol. Succinyl-CoA:L-homoserine O-succinyltransferase (EC 2.3.1.46), encoded by CP001820_1_269.
- H+ + Succinate + Cystathionine <=> L-Cysteine + O-Succinyl-L-homoserine in the cytosol. O-Succinyl-L-homoserine succinate-lyase (adding cysteine) (EC 2.5.1.48), encoded by CP001820_1_267 or CP001820_1_270.
- H2O + L-Cysteine => H+ + Pyruvate + NH3 + H2S in the cytosol. L-Cysteine hydrogen-sulfide-lyase (deaminating; pyruvate-forming) (EC 4.4.1.1), encoded by CP001820_1_267 or CP001820_1_268 or CP001820_1_270.
- H2O + L-Cystine <=> Pyruvate + NH3 + Thiocysteine in the cytosol. L-Cystine L-Cysteine-lyase (deaminating) (EC 4.4.1.1), encoded by CP001820_1_267 or CP001820_1_268 or CP001820_1_270.
- H2S + O-Succinyl-L-homoserine <=> Homocysteine + Succinate in the cytosol. O4-succinyl-L-homoserine:hydrogen sulfide S-(3-amino-3-carboxypropyl)transferase (EC 2.5.1.48), encoded by CP001820_1_267 or CP001820_1_270.
- Selenocysteine + O-Succinylhomoserine <=> H+ + Succinate + Selenocystathionine in the cytosol. O4-succinyl-L-homoserine:L-selenocysteine Se-(3-amino-3-carboxypropyl)transferase (EC 2.5.1.48), encoded by CP001820_1_267 or CP001820_1_270.
- L-Cysteine + O-Succinyl-L-homoserine <=> H+ + Succinate + (2R)-2-azaniumyl-4-{[(2R)-2-azaniumyl-2-carboxylatoethyl]sulfanyl}butanoate in the cytosol. O-Succinyl-L-homoserine succinate-lyase (adding cysteine) (EC 2.5.1.48), encoded by CP001820_1_267 or CP001820_1_270.
- H2O + (2R)-2-azaniumyl-4-{[(2R)-2-azaniumyl-2-carboxylatoethyl]sulfanyl}butanoate => Pyruvate + NH3 + Homocysteine in the cytosol. L-cystathionine L-homocysteine-lyase (deaminating; pyruvate-forming) (EC 4.4.1.13), encoded by CP001820_1_267 or CP001820_1_268 or CP001820_1_270.
- Homocysteine + 5-Methyltetrahydrofolate => L-Methionine + Tetrahydrofolate in the cytosol. 5-Methyltetrahydrofolate:L-homocysteine S-methyltransferase (EC 2.1.1.13), encoded by CP001820_1_1856.
- Homocysteine + 5-Methyltetrahydropteroyltri-L-glutamate => L-Methionine + Tetrahydropteroyltri-L-glutamate in the cytosol. 5-Methyltetrahydropteroyltri-L-glutamate:L-homocysteine S-methyltransferase (EC 2.1.1.14), no gene assigned.
- 5-Methyltetrahydropteroyltri-L-glutamate + Selenohomocysteine <=> Tetrahydropteroyltri-L-glutamate + Selenomethionine in the cytosol. 5-methyltetrahydropteroyltri-L-glutamate:L-selenohomocysteine Se-methyltransferase (EC 2.1.1.13), encoded by CP001820_1_1856.
- H2O + Selenocystathionine => Pyruvate + NH3 + Selenohomocysteine in the cytosol. Selenocystathionine L-homocysteine-lyase (deaminating) (EC 4.4.1.13), encoded by CP001820_1_267 or CP001820_1_268 or CP001820_1_270.
- Selenocysteine + O-Acetylhomoserine <=> H+ + Acetate + Selenocystathionine in the cytosol. O-Acetylhomoserine succinate-lyase (adding cysteine) (EC 2.5.1.48), encoded by CP001820_1_267 or CP001820_1_270.
- O-Acetyl-L-homoserine + L-Cysteine <=> H+ + Acetate + Cystathionine in the cytosol. O-Acetyl-L-homoserine succinate-lyase (adding cysteine) (EC 2.5.1.48), encoded by CP001820_1_267 or CP001820_1_270.
- H2O + Cystathionine => Pyruvate + NH3 + Homocysteine in the cytosol. Cystathionine L-homocysteine-lyase (deaminating) (EC 4.4.1.13), encoded by CP001820_1_267 or CP001820_1_268 or CP001820_1_270.
- Selenocysteine + O-Phosphorylhomoserine <=> Phosphate + H+ + Selenocystathionine in the cytosol. O-phosphorylhomoserine:selenocysteine Se-(3-amino-3-carboxypropyl)transferase (EC 2.5.1.48), encoded by CP001820_1_267 or CP001820_1_270.
- MTTL + O-Succinyl-L-homoserine => H+ + L-Methionine + Succinate in the cytosol. O-succinylhomoserine lyase (methanethiol) (EC 2.5.1.48), encoded by CP001820_1_267 or CP001820_1_270.
- H2O + H+ + S-Alkyl-L-cysteine => Pyruvate + NH3 + Alkyl thiol in the cytosol. S-Alkyl-L-cysteine alkylthiol-lyase (deaminating) (EC 4.4.1.13), encoded by CP001820_1_267 or CP001820_1_268 or CP001820_1_270.
- H2O + H+ + S-Aryl-L-cysteine => Pyruvate + NH3 + RSH in the cytosol. RS-CH2-CH(NH3+)COO- thiol-lyase (deaminating) (EC 4.4.1.13), encoded by CP001820_1_267 or CP001820_1_268 or CP001820_1_270.
- O-Phospho-L-homoserine + Selenocysteine => Phosphate + Selenocystathionine in the cytosol. O-phosphorylhomoserine:selenocysteine Se-(3-amino-3-carboxypropyl)transferase (EC 2.5.1.48), encoded by CP001820_1_267 or CP001820_1_270.